One subsystem of Path2Models BMID000000142728, a genome-scale metabolic model of Mycobacterium chubuense (strain NBB4): 12 reactions and 10 genes.
The model assigns no subsystems; reactions are grouped by the KEGG pathway of their KEGG reaction, so a group may be only a fragment of its pathway. Arrows are two-way because the pipeline did not curate directions.

1. 4-(2-carboxyphenyl)-4-oxobutanoyl-CoA dehydratase (cyclizing), EC 4.1.3.36
   H2O + 1,4-dihydroxy-2-naphthoyl-CoA(4-) <-> H(+) + 4-(2'-carboxyphenyl)-4-oxobutyryl-CoA  (intracellular)
   Genes: Mycch_0675

2. O-Succinylbenzoate:CoA ligase (AMP-forming), EC 6.2.1.26
   diphosphate(3-) + AMP + 4-(2'-carboxyphenyl)-4-oxobutyryl-CoA <-> CoA + 2-succinatobenzoate + ATP  (intracellular)
   Genes: Mycch_0667

3. (1R,6R)-6-hydroxy-2-succinylcyclohexa-2,4-diene-1-carboxylate hydrolyase (2-succinylbenzoate-forming), EC 4.2.1.113
   2-succinatobenzoate + H2O <-> (1R,6R)-2-(3-carboxylatopropanoyl)-6-hydroxycyclohexa-2,4-diene-1-carboxylate  (intracellular)
   Genes: Mycch_0690

4. chorismate hydroxymutase, EC 5.4.4.2, 5.4.99.6
   chorismate(2-) <-> isochorismate(2-)  (intracellular)
   Genes: Mycch_1401

5. 2-succinyl-5-enolpyruvyl-6-hydroxy-3-cyclohexene-1-carboxylate synthase, EC 2.2.1.9
   H(+) + 2-oxoglutarate + isochorismate(2-) <-> CO(2) + 2-succinyl-5-enolpyruvyl-6-hydroxy-3-cyclohexene-1-carboxylate  (intracellular)
   Genes: Mycch_0694

6. all-trans-polyprenyl diphosphate:1,4-dihydroxy-2-naphthoate polyprenyltransferase, EC 2.5.1.74
   1,4-dihydroxy-2-naphthoate + all-trans-Octaprenyl diphosphate <-> diphosphate(3-) + CO(2) + 2-Demethylmenaquinone  (intracellular)
   Genes: Mycch_0652

7. S-adenosyl-L-methione:demethylmenaquinone methyltransferase, EC 2.1.1.163
   H(+) + S-adenosyl-L-homocysteine + Menaquinone <-> S-adenosyl-L-methionine + 2-Demethylmenaquinone  (intracellular)
   Genes: Mycch_0704

8. R06859, EC 2.1.1.163
   H(+) + Phylloquinone + S-adenosyl-L-homocysteine <-> S-adenosyl-L-methionine + demethylphylloquinone  (intracellular)
   Genes: Mycch_0704

9. R06858, EC 2.5.1.-
   1,4-dihydroxy-2-naphthoate + Phytyl diphosphate <-> diphosphate(3-) + CO(2) + demethylphylloquinone  (intracellular)
   Genes: Mycch_0652

10. R08774, EC 2.1.1.201
   S-adenosyl-L-homocysteine + 2-Polyprenyl-3-methyl-6-methoxy-1,4-benzoquinone <-> S-adenosyl-L-methionine + 2-Polyprenyl-6-methoxy-1,4-benzoquinone  (intracellular)
   Genes: Mycch_0704

11. methyltransferase, EC 2.1.1.163, 2.1.1.201
   H(+) + S-adenosyl-L-homocysteine + 2-Octaprenyl-3-methyl-6-methoxy-1,4-benzoquinone <-> S-adenosyl-L-methionine + 6-methoxy-2-octaprenyl-1,4-benzoquinone  (intracellular)
   Genes: Mycch_0704

12. L-tyrosine:2-oxoglutarate aminotransferase, EC 2.6.1.1, 2.6.1.5, 2.6.1.57, 2.6.1.9
   2-oxoglutarate + L-tyrosine zwitterion <-> 3-(4-hydroxyphenyl)pyruvate + L-glutamate  (intracellular)
   Genes: Mycch_0981 or Mycch_2527 or Mycch_4959

Subsystem: Ubiquinone and other terpenoid-quinone biosynthesis